genome-scale metabolic model for Pseudomonas aeruginosa PAO1 (medeirosfilho1/Integration-paeruginosa): UDP-N-acetyl-D-glucosamine biosynthesis
Organism: Pseudomonas aeruginosa PAO1
3 reactions and 2 genes.

- D-Glucosamine phosphate <-> D-Glucosamine1-phosphate in the cytosol. D-Glucosamine 1-phosphate 1,6-phosphomutase (EC 5.4.2.10), encoded by glmM [PA4749]. PROTEIN_ASSOCIATION: GlmM
PROTEIN_CLASS: 5.4.2.10
SOURCE: iMO1056|Opt208964
DGR: 0
DGR_ERROR: 2
KEGG: R02060
METACYC: 5.4.2.10-RXN.c
BIGG: PGAMT
IMO1056: PGAMT
KEGG_PATHWAY: Amino sugar and nucleotide sugar metabolism
METACYC_PATHWAY: Biosynthesis|CARBO-BIOSYNTHESIS|Carbohydrates-Biosynthesis|Cell-Structure-Biosynthesis|Cell-Wall-Biosynthesis|Lipopolysaccharide-Biosynthesis|O-Antigen-Biosynthesis|OANTIGEN-PWY|PWY-6404|PWY-6749|Polyamine-Biosynthesis|SUGAR-NUCLEOTIDES|UDP-NAc-Glucosamine-Biosynthesis|UDPNAGSYN-PWY
MODELSEED_PATHWAY: Scenario:Sialic Acid Metabolism/N acetylneuraminate to CMP N a
- Acetyl-CoA + D-Glucosamine1-phosphate -> CoA + H+ + N-Acetyl-D-glucosamine1-phosphate in the cytosol. Acetyl-CoA:D-glucosamine-1-phosphate N-acetyltransferase (EC 2.3.1.157), encoded by glmU [PA5552]. PROTEIN_ASSOCIATION: GlmU
PROTEIN_CLASS: 2.3.1.157
SOURCE: iMO1056|Opt208964
DGR: -5.29
DGR_ERROR: 1.26
KEGG: R05332
METACYC: 2.3.1.157-RXN.c
BIGG: G1PACTr
IMO1056: G1PACT
KEGG_PATHWAY: Amino sugar and nucleotide sugar metabolism
METACYC_PATHWAY: Biosynthesis|Cell-Structure-Biosynthesis|Cell-Wall-Biosynthesis|Lipopolysaccharide-Biosynthesis|O-Antigen-Biosynthesis|OANTIGEN-PWY|PWY-6404|Polyamine-Biosynthesis|UDP-NAc-Glucosamine-Biosynthesis|UDPNAGSYN-PWY
MODELSEED_PATHWAY: Scenario:Sialic Acid Metabolism/N acetylneuraminate to CMP N acetylneuraminate;Scenario:UDP-N-acetylmuramate from Fructose-
- UTP + N-Acetyl-D-glucosamine1-phosphate -> PPi + UDP-N-acetylglucosamine in the cytosol. UTP:N-acetyl-alpha-D-glucosamine-1-phosphate uridylyltransferase (EC 2.7.7.23), encoded by glmU [PA5552]. PROTEIN_ASSOCIATION: GlmU
PROTEIN_CLASS: 2.7.7.23
SOURCE: iMO1056|Opt208964
DGR: 1.07
DGR_ERROR: 0.75
KEGG: R00416
METACYC: 2.7.7.64-RXN.c.metaexp.N-ACETYL-D-GLUCOSAMINE-1-P_UDP-N-ACETYL-D-GLUCOSAMINE|NAG1P-URIDYLTRANS-RXN.c
BIGG: UAGDPr
IMO1056: UAGDP
KEGG_PATHWAY: Amino sugar and nucleotide sugar metabolism
METACYC_PATHWAY: Biosynthesis|Carbohydrates-Biosynthesis|Cell-Structure-Biosynthesis|Cell-Wall-Biosynthesis|Lipopolysaccharide-Biosynthesis|O-Antigen-Biosynthesis|OANTIGEN-PWY|PWY-5514|PWY-6404|PWY-6981|Polyamine-Biosynthesis|Polysaccharides-Biosynthesis|UDP-NAc-Glucosamine-Biosynthesis|U